Pyruvate metabolism in Prevotella nigrescens F0103
Subsystem of 702439.159 (emmamglass/Bacterial_Pathogens_GENRE_Database), a genome-scale metabolic model of Prevotella nigrescens F0103. It holds 6 reactions and 9 genes.
The model file names no subsystems; reactions are grouped by the subsystem or pathway that their identifiers have in BiGG, VMH, KEGG or MetaCyc, so a group may be only a fragment of its pathway.
The model names genes by KEGG entries, such as bfm:BP422_09340. These are probably homologs, not this organism's own genes.

1. Glyoxalase Ii (rxn33079_c), EC 3.1.2.6
   (R)-S-Lactoylglutathione + H2O ⇌ D-Lactate + GSH + H+  (cytosol)
   Genes: bfm:BP422_09340 or pit:PIN17_0304 or fad:CDH04_07855 or dsa:Desal_3000

2. Malate Dehydrogenase (Oxaloacetate Decarboxylating) (Nadp+) (rxn27983_c), EC 1.1.1.40
   NADP + L-Malate ⇌ NADPH + CO2 + Pyruvate  (cytosol)
   Genes: pit:PIN17_0158

3. Pyruvate Formate Lyase (rxn34258_c), EC 2.3.1.54
   CoA + Pyruvate ⇌ Acetyl-CoA + Formate  (cytosol)
   Genes: pit:PIN17_0386

4. Ppdk (rxn20655_c), EC 2.7.9.1
   ATP + Phosphate + Pyruvate → PPi + AMP + Phosphoenolpyruvate + 2 H+  (cytosol)
   Genes: pit:PIN17_A1514

5. NTP:pyruvate O2-phosphotransferase (rxn01667_c), EC 2.7.1.40
   NTP + Pyruvate ⇌ NDP + Phosphoenolpyruvate + H+  (cytosol)
   Genes: pit:PIN17_A1358

6. Pyruvate:oxygen 2-oxidoreductase (phosphorylating) (rxn00152_c), EC 1.2.3.3
   O2 + Phosphate + Pyruvate + H+ → Acetylphosphate + CO2 + H2O2  (cytosol)
   Genes: vbs:EGM51_17555